TRANSPORT, EXTRACELLULAR in an organism or community that the file does not name (part 4 of 6)
Subsystem of reduced_model_S16 (LewisLabUCSD/iCHO3K), a genome-scale metabolic model of an organism or community that the file does not name. It holds 995 reactions and 226 genes.

511. Amino Acid-Polyamine-Organocation (APC) TCDB:2.A.3.8.15
   l-phenylalanine [cytosol] + l-citrulline [extracellular space] → l-citrulline [cytosol] + l-phenylalanine [extracellular space]
   Genes: (Slc7a6 or Slc7a9) and Slc3a2

512. Y+LAT2 Utilized transport
   l-citrulline [cytosol] + sodium [extracellular space] + l-tryptophan [extracellular space] → l-tryptophan [cytosol] + sodium [cytosol] + l-citrulline [extracellular space]
   Genes: Slc7a6 and Slc3a2

513. Amino Acid-Polyamine-Organocation (APC) TCDB:2.A.3.8.15
   l-tyrosine [cytosol] + l-citrulline [extracellular space] → l-citrulline [cytosol] + l-tyrosine [extracellular space]
   Genes: (Slc7a6 or Slc7a9) and Slc3a2

514. Y+LAT2 Utilized transport
   l-citrulline [cytosol] + sodium [extracellular space] + l-phenylalanine [extracellular space] → l-phenylalanine [cytosol] + sodium [cytosol] + l-citrulline [extracellular space]
   Genes: Slc7a6 and Slc3a2

515. Amino Acid-Polyamine-Organocation (APC) TCDB:2.A.3.8.15
   l-cysteine [cytosol] + l-citrulline [extracellular space] → l-citrulline [cytosol] + l-cysteine [extracellular space]
   Genes: (Slc7a6 or Slc7a9) and Slc3a2

516. Y+LAT2 Utilized transport
   l-citrulline [cytosol] + sodium [extracellular space] + l-tyrosine [extracellular space] → l-tyrosine [cytosol] + sodium [cytosol] + l-citrulline [extracellular space]
   Genes: Slc7a6 and Slc3a2

517. Amino Acid-Polyamine-Organocation (APC) TCDB:2.A.3.8.15
   l-leucine [cytosol] + l-citrulline [extracellular space] → l-citrulline [cytosol] + l-leucine [extracellular space]
   Genes: (Slc7a6 or Slc7a9) and Slc3a2

518. Y+LAT2 Utilized transport
   l-citrulline [cytosol] + l-cysteine [extracellular space] + sodium [extracellular space] → l-cysteine [cytosol] + sodium [cytosol] + l-citrulline [extracellular space]
   Genes: Slc7a6 and Slc3a2

519. Amino Acid-Polyamine-Organocation (APC) TCDB:2.A.3.8.15
   l-proline [cytosol] + l-citrulline [extracellular space] → l-citrulline [cytosol] + l-proline [extracellular space]
   Genes: (Slc7a6 or Slc7a9) and Slc3a2

520. Y+LAT2 Utilized transport
   l-citrulline [cytosol] + l-leucine [extracellular space] + sodium [extracellular space] → l-leucine [cytosol] + sodium [cytosol] + l-citrulline [extracellular space]
   Genes: Slc7a6 and Slc3a2

521. Amino Acid-Polyamine-Organocation (APC) TCDB:2.A.3.8.15
   l-valine [cytosol] + l-citrulline [extracellular space] → l-citrulline [cytosol] + l-valine [extracellular space]
   Genes: (Slc7a6 or Slc7a9) and Slc3a2

522. Y+LAT2 Utilized transport
   l-citrulline [cytosol] + sodium [extracellular space] + l-proline [extracellular space] → l-proline [cytosol] + sodium [cytosol] + l-citrulline [extracellular space]
   Genes: Slc7a6 and Slc3a2

523. Amino Acid-Polyamine-Organocation (APC) TCDB:2.A.3.8.15
   l-threonine [cytosol] + l-citrulline [extracellular space] → l-citrulline [cytosol] + l-threonine [extracellular space]
   Genes: (Slc7a6 or Slc7a9) and Slc3a2

524. Y+LAT2 Utilized transport
   l-citrulline [cytosol] + sodium [extracellular space] + l-valine [extracellular space] → l-valine [cytosol] + sodium [cytosol] + l-citrulline [extracellular space]
   Genes: Slc7a6 and Slc3a2

525. Amino Acid-Polyamine-Organocation (APC) TCDB:2.A.3.8.15
   l-homoserine [cytosol] + l-citrulline [extracellular space] → l-citrulline [cytosol] + l-homoserine [extracellular space]
   Genes: (Slc7a6 or Slc7a9) and Slc3a2

526. Y+LAT2 Utilized transport
   l-citrulline [cytosol] + sodium [extracellular space] + l-threonine [extracellular space] → l-threonine [cytosol] + sodium [cytosol] + l-citrulline [extracellular space]
   Genes: Slc7a6 and Slc3a2

527. Amino Acid-Polyamine-Organocation (APC) TCDB:2.A.3.8.15
   l-isoleucine [cytosol] + l-citrulline [extracellular space] → l-citrulline [cytosol] + l-isoleucine [extracellular space]
   Genes: (Slc7a6 or Slc7a9) and Slc3a2

528. Y+LAT2 Utilized transport
   l-citrulline [cytosol] + sodium [extracellular space] + l-homoserine [extracellular space] → l-homoserine [cytosol] + sodium [cytosol] + l-citrulline [extracellular space]
   Genes: Slc7a6 and Slc3a2

529. Amino Acid-Polyamine-Organocation (APC) TCDB:2.A.3.8.1
   l-homoserine [cytosol] + glycine [extracellular space] ⇌ glycine [cytosol] + l-homoserine [extracellular space]
   Genes: Slc7a5

530. Amino Acid-Polyamine-Organocation (APC) TCDB:2.A.3.8.1
   l-valine [cytosol] + glycine [extracellular space] ⇌ glycine [cytosol] + l-valine [extracellular space]
   Genes: Slc7a5

531. Amino Acid-Polyamine-Organocation (APC) TCDB:2.A.3.8.1
   l-isoleucine [cytosol] + glycine [extracellular space] ⇌ glycine [cytosol] + l-isoleucine [extracellular space]
   Genes: Slc7a5

532. Y+LAT2 Utilized transport
   glycine [cytosol] + sodium [extracellular space] + l-glutamine [extracellular space] → l-glutamine [cytosol] + glycine [extracellular space] + sodium [cytosol]
   Genes: Slc7a6 and Slc3a2

533. L-cysteine/L-glutamine Na-dependent exchange (Cys-L in)
   l-glutamine [cytosol] + l-cysteine [extracellular space] + sodium [extracellular space] → l-cysteine [cytosol] + sodium [cytosol] + l-glutamine [extracellular space]
   Genes: Slc1a5

534. L-cysteine reversible transport via sodium symport
   l-cysteine [extracellular space] + sodium [extracellular space] ⇌ l-cysteine [cytosol] + sodium [cytosol]
   Genes: Slc6a15 or (Slc6a19 and Cltrn) or (Slc6a19 and Ace2)

535. L-cysteine/L-glutamine Na-dependent exchange (Gln-L in)
   l-cysteine [cytosol] + sodium [extracellular space] + l-glutamine [extracellular space] → l-glutamine [cytosol] + l-cysteine [extracellular space] + sodium [cytosol]
   Genes: Slc1a5

536. L-serine/L-cysteine Na-dependent exchange (Cys-L in)
   l-serine [cytosol] + l-cysteine [extracellular space] + sodium [extracellular space] → l-cysteine [cytosol] + sodium [cytosol] + l-serine [extracellular space]
   Genes: Slc1a5

537. L-serine/L-cysteine Na-dependent exchange (Ser-L in)
   l-cysteine [cytosol] + sodium [extracellular space] + l-serine [extracellular space] → l-serine [cytosol] + l-cysteine [extracellular space] + sodium [cytosol]
   Genes: Slc1a5

538. L-cysteine/L-threonine Na-dependent exchange (Cys-L in)
   l-threonine [cytosol] + l-cysteine [extracellular space] + sodium [extracellular space] → l-cysteine [cytosol] + sodium [cytosol] + l-threonine [extracellular space]
   Genes: Slc1a5

539. L-cysteine/L-threonine Na-dependent exchange (Thr-L in)
   l-cysteine [cytosol] + sodium [extracellular space] + l-threonine [extracellular space] → l-threonine [cytosol] + l-cysteine [extracellular space] + sodium [cytosol]
   Genes: Slc1a5

540. Amino Acid-Polyamine-Organocation (APC) TCDB:2.A.3.8.1
   l-cysteine [cytosol] + l-serine [extracellular space] ⇌ l-serine [cytosol] + l-cysteine [extracellular space]
   Genes: Slc7a5

541. Amino Acid-Polyamine-Organocation (APC) TCDB:2.A.3.8.1
   l-cysteine [cytosol] + l-tryptophan [extracellular space] ⇌ l-tryptophan [cytosol] + l-cysteine [extracellular space]
   Genes: Slc7a5

542. Amino Acid-Polyamine-Organocation (Apc) Tcdb:2.A.3.8.1
   l-cysteine [cytosol] + l-phenylalanine [extracellular space] ⇌ l-phenylalanine [cytosol] + l-cysteine [extracellular space]
   Genes: Slc7a5

543. Amino Acid-Polyamine-Organocation (APC) TCDB:2.A.3.8.1
   l-cysteine [cytosol] + l-tyrosine [extracellular space] ⇌ l-tyrosine [cytosol] + l-cysteine [extracellular space]
   Genes: Slc7a5

544. Amino Acid-Polyamine-Organocation (APC) TCDB:2.A.3.8.1
   l-leucine [cytosol] + l-cysteine [extracellular space] ⇌ l-cysteine [cytosol] + l-leucine [extracellular space]
   Genes: Slc7a5 and Slc3a2

545. Amino Acid-Polyamine-Organocation (APC) TCDB:2.A.3.8.1
   l-proline [cytosol] + l-cysteine [extracellular space] ⇌ l-cysteine [cytosol] + l-proline [extracellular space]
   Genes: Slc7a5 and Slc3a2

546. Amino Acid-Polyamine-Organocation (APC) TCDB:2.A.3.8.1
   l-valine [cytosol] + l-cysteine [extracellular space] ⇌ l-cysteine [cytosol] + l-valine [extracellular space]
   Genes: Slc7a5 and Slc3a2

547. Amino Acid-Polyamine-Organocation (APC) TCDB:2.A.3.8.1
   l-threonine [cytosol] + l-cysteine [extracellular space] ⇌ l-cysteine [cytosol] + l-threonine [extracellular space]
   Genes: Slc7a5 and Slc3a2

548. Amino Acid-Polyamine-Organocation (APC) TCDB:2.A.3.8.1
   l-homoserine [cytosol] + l-cysteine [extracellular space] ⇌ l-cysteine [cytosol] + l-homoserine [extracellular space]
   Genes: Slc7a5 and Slc3a2

549. Amino Acid-Polyamine-Organocation (APC) TCDB:2.A.3.8.1
   l-isoleucine [cytosol] + l-cysteine [extracellular space] ⇌ l-cysteine [cytosol] + l-isoleucine [extracellular space]
   Genes: Slc7a5 and Slc3a2

550. Y+LAT2 Utilized transport
   l-cysteine [cytosol] + glycine [extracellular space] + sodium [extracellular space] → glycine [cytosol] + l-cysteine [extracellular space] + sodium [cytosol]
   Genes: Slc7a6 and Slc3a2

551. Y+LAT2 Utilized transport
   glycine [cytosol] + l-cysteine [extracellular space] + sodium [extracellular space] → l-cysteine [cytosol] + glycine [extracellular space] + sodium [cytosol]
   Genes: Slc7a6 and Slc3a2

552. Y+LAT2 Utilized transport
   l-cysteine [cytosol] + sodium [extracellular space] + l-methionine [extracellular space] → l-methionine [cytosol] + l-cysteine [extracellular space] + sodium [cytosol]
   Genes: Slc7a6 and Slc3a2

553. Y+LAT2 Utilized transport
   l-methionine [cytosol] + l-cysteine [extracellular space] + sodium [extracellular space] → l-cysteine [cytosol] + sodium [cytosol] + l-methionine [extracellular space]
   Genes: Slc7a6 and Slc3a2

554. Y+LAT2 Utilized transport
   l-cysteine [cytosol] + sodium [extracellular space] + l-tryptophan [extracellular space] → l-tryptophan [cytosol] + l-cysteine [extracellular space] + sodium [cytosol]
   Genes: Slc7a6 and Slc3a2

555. Y+LAT2 Utilized transport
   l-tryptophan [cytosol] + l-cysteine [extracellular space] + sodium [extracellular space] → l-cysteine [cytosol] + sodium [cytosol] + l-tryptophan [extracellular space]
   Genes: Slc7a6 and Slc3a2

556. Y+LAT2 Utilized transport
   l-cysteine [cytosol] + sodium [extracellular space] + l-phenylalanine [extracellular space] → l-phenylalanine [cytosol] + l-cysteine [extracellular space] + sodium [cytosol]
   Genes: Slc7a6 and Slc3a2

557. Y+LAT2 Utilized transport
   l-phenylalanine [cytosol] + l-cysteine [extracellular space] + sodium [extracellular space] → l-cysteine [cytosol] + sodium [cytosol] + l-phenylalanine [extracellular space]
   Genes: Slc7a6 and Slc3a2

558. Y+LAT2 Utilized transport
   l-cysteine [cytosol] + sodium [extracellular space] + l-tyrosine [extracellular space] → l-tyrosine [cytosol] + l-cysteine [extracellular space] + sodium [cytosol]
   Genes: Slc7a6 and Slc3a2

559. Y+LAT2 Utilized transport
   l-tyrosine [cytosol] + l-cysteine [extracellular space] + sodium [extracellular space] → l-cysteine [cytosol] + sodium [cytosol] + l-tyrosine [extracellular space]
   Genes: Slc7a6 and Slc3a2

560. Y+LAT2 Utilized transport
   l-cysteine [cytosol] + l-leucine [extracellular space] + sodium [extracellular space] → l-leucine [cytosol] + l-cysteine [extracellular space] + sodium [cytosol]
   Genes: Slc7a6 and Slc3a2

561. Y+LAT2 Utilized transport
   l-leucine [cytosol] + l-cysteine [extracellular space] + sodium [extracellular space] → l-cysteine [cytosol] + l-leucine [extracellular space] + sodium [cytosol]
   Genes: Slc7a6 and Slc3a2

562. Y+LAT2 Utilized transport
   l-cysteine [cytosol] + sodium [extracellular space] + l-proline [extracellular space] → l-proline [cytosol] + l-cysteine [extracellular space] + sodium [cytosol]
   Genes: Slc7a6 and Slc3a2

563. Y+LAT2 Utilized transport
   l-proline [cytosol] + l-cysteine [extracellular space] + sodium [extracellular space] → l-cysteine [cytosol] + sodium [cytosol] + l-proline [extracellular space]
   Genes: Slc7a6 and Slc3a2

564. Y+LAT2 Utilized transport
   l-cysteine [cytosol] + sodium [extracellular space] + l-valine [extracellular space] → l-valine [cytosol] + l-cysteine [extracellular space] + sodium [cytosol]
   Genes: Slc7a6 and Slc3a2

565. Y+LAT2 Utilized transport
   l-valine [cytosol] + l-cysteine [extracellular space] + sodium [extracellular space] → l-cysteine [cytosol] + sodium [cytosol] + l-valine [extracellular space]
   Genes: Slc7a6 and Slc3a2

566. Y+LAT2 Utilized transport
   l-cysteine [cytosol] + sodium [extracellular space] + l-homoserine [extracellular space] → l-homoserine [cytosol] + l-cysteine [extracellular space] + sodium [cytosol]
   Genes: Slc7a6 and Slc3a2

567. Y+LAT2 Utilized transport
   l-homoserine [cytosol] + l-cysteine [extracellular space] + sodium [extracellular space] → l-cysteine [cytosol] + sodium [cytosol] + l-homoserine [extracellular space]
   Genes: Slc7a6 and Slc3a2

568. Y+LAT2 Utilized transport
   l-cysteine [cytosol] + sodium [extracellular space] + l-isoleucine [extracellular space] → l-isoleucine [cytosol] + l-cysteine [extracellular space] + sodium [cytosol]
   Genes: Slc7a6 and Slc3a2

569. Y+LAT2 Utilized transport
   l-isoleucine [cytosol] + l-cysteine [extracellular space] + sodium [extracellular space] → l-cysteine [cytosol] + sodium [cytosol] + l-isoleucine [extracellular space]
   Genes: Slc7a6 and Slc3a2

570. Amino Acid-Polyamine-Organocation (APC) TCDB:2.A.3.8.15
   l-cysteine [cytosol] + l-lysinium(1+) [extracellular space] → l-lysinium(1+) [cytosol] + l-cysteine [extracellular space]
   Genes: (Slc7a6 or Slc7a9) and Slc3a2

571. Y+LAT2 Utilized transport
   l-lysinium(1+) [cytosol] + l-cysteine [extracellular space] + sodium [extracellular space] → l-cysteine [cytosol] + sodium [cytosol] + l-lysinium(1+) [extracellular space]
   Genes: Slc7a6 and Slc3a2

572. Amino Acid-Polyamine-Organocation (APC) TCDB:2.A.3.8.15
   ornithine [extracellular space] + l-cysteine [cytosol] → ornithine [cytosol] + l-cysteine [extracellular space]
   Genes: (Slc7a6 or Slc7a9) and Slc3a2

573. Y+LAT2 Utilized transport
   ornithine [cytosol] + l-cysteine [extracellular space] + sodium [extracellular space] → ornithine [extracellular space] + l-cysteine [cytosol] + sodium [cytosol]
   Genes: Slc7a6 and Slc3a2

574. Amino Acid-Polyamine-Organocation (APC) TCDB:2.A.3.8.15
   l-cysteine [cytosol] + l-histidine [extracellular space] → l-histidine [cytosol] + l-cysteine [extracellular space]
   Genes: (Slc7a6 or Slc7a9) and Slc3a2

575. Y+LAT2 Utilized transport
   l-histidine [cytosol] + l-cysteine [extracellular space] + sodium [extracellular space] → l-cysteine [cytosol] + sodium [cytosol] + l-histidine [extracellular space]
   Genes: Slc7a6 and Slc3a2

576. Transport of L-Histidine by Y+ Transporter
   l-histidine [cytosol] ⇌ l-histidine [extracellular space]
   Genes: Slc7a5 and Slc3a2

577. L-histidine transport in via sodium symport
   sodium [extracellular space] + l-histidine [extracellular space] → l-histidine [cytosol] + sodium [cytosol]
   Genes: Slc38a1 or Slc38a2 or Slc38a4

578. L-histidine transport via diffusion and Transport of L-Histidine by y+ transporter (HISCAT1)
   l-histidine [extracellular space] ⇌ l-histidine [cytosol]
   Genes: Slc7a5 and Slc3a2

579. Y+LAT2 Utilized transport
   l-histidine [cytosol] + l-lysinium(1+) [extracellular space] ⇌ l-lysinium(1+) [cytosol] + l-histidine [extracellular space]
   Genes: Slc7a6 and Slc3a2

580. Y+LAT2 Utilized transport
   ornithine [extracellular space] + l-histidine [cytosol] ⇌ ornithine [cytosol] + l-histidine [extracellular space]
   Genes: Slc7a6 and Slc3a2

581. Amino Acid-Polyamine-Organocation (APC) TCDB:2.A.3.8.15
   glycine [cytosol] + l-histidine [extracellular space] → l-histidine [cytosol] + glycine [extracellular space]
   Genes: (Slc7a6 or Slc7a9) and Slc3a2

582. glycine transport via sodium symport
   glycine [extracellular space] + sodium [extracellular space] → glycine [cytosol] + sodium [cytosol]
   Genes: Slc38a1 or Slc38a2 or Slc38a4

583. Y+LAT2 Utilized transport
   glycine [cytosol] + sodium [extracellular space] + l-serine [extracellular space] → l-serine [cytosol] + glycine [extracellular space] + sodium [cytosol]
   Genes: Slc7a6 and Slc3a2

584. Y+LAT2 Utilized transport
   l-glutamine [cytosol] + glycine [extracellular space] + sodium [extracellular space] → glycine [cytosol] + sodium [cytosol] + l-glutamine [extracellular space]
   Genes: Slc7a6 and Slc3a2

585. L-serine/L-glutamine Na-dependent exchange (Gln-L in)
   l-serine [cytosol] + sodium [extracellular space] + l-glutamine [extracellular space] → l-glutamine [cytosol] + sodium [cytosol] + l-serine [extracellular space]
   Genes: Slc1a5

586. L-glutamine reversible transport via sodium symport
   sodium [extracellular space] + l-glutamine [extracellular space] ⇌ l-glutamine [cytosol] + sodium [cytosol]
   Genes: Slc6a15 or (Slc6a19 and Cltrn) or (Slc6a19 and Ace2)

587. L-serine/L-glutamine Na-dependent exchange (Ser-L in)
   l-glutamine [cytosol] + sodium [extracellular space] + l-serine [extracellular space] → l-serine [cytosol] + sodium [cytosol] + l-glutamine [extracellular space]
   Genes: Slc1a5

588. L-glutamine transport via sodium symport
   sodium [extracellular space] + l-glutamine [extracellular space] → l-glutamine [cytosol] + sodium [cytosol]
   Genes: Slc38a1 or Slc38a2 or Slc38a4

589. L-threonine/L-glutamine Na-dependent exchange (Thr-L in)
   l-glutamine [cytosol] + sodium [extracellular space] + l-threonine [extracellular space] → l-threonine [cytosol] + sodium [cytosol] + l-glutamine [extracellular space]
   Genes: Slc1a5

590. L-threonine/L-glutamine Na-dependent exchange (Gln-L in)
   l-threonine [cytosol] + sodium [extracellular space] + l-glutamine [extracellular space] → l-glutamine [cytosol] + sodium [cytosol] + l-threonine [extracellular space]
   Genes: Slc1a5

591. Amino Acid-Polyamine-Organocation (APC) TCDB:2.A.3.8.1
   l-methionine [cytosol] + l-glutamine [extracellular space] ⇌ l-glutamine [cytosol] + l-methionine [extracellular space]
   Genes: Slc7a5

592. Amino Acid-Polyamine-Organocation (APC) TCDB:2.A.3.8.1
   l-tryptophan [cytosol] + l-glutamine [extracellular space] ⇌ l-glutamine [cytosol] + l-tryptophan [extracellular space]
   Genes: Slc7a5

593. Amino Acid-Polyamine-Organocation (APC) TCDB:2.A.3.8.1
   l-tyrosine [cytosol] + l-glutamine [extracellular space] ⇌ l-glutamine [cytosol] + l-tyrosine [extracellular space]
   Genes: Slc7a5

594. Amino Acid-Polyamine-Organocation (APC) TCDB:2.A.3.8.1
   l-leucine [cytosol] + l-glutamine [extracellular space] ⇌ l-glutamine [cytosol] + l-leucine [extracellular space]
   Genes: Slc7a5

595. Amino Acid-Polyamine-Organocation (APC) TCDB:2.A.3.8.1
   l-proline [cytosol] + l-glutamine [extracellular space] ⇌ l-glutamine [cytosol] + l-proline [extracellular space]
   Genes: Slc7a5

596. Amino Acid-Polyamine-Organocation (APC) TCDB:2.A.3.8.1
   l-valine [cytosol] + l-glutamine [extracellular space] ⇌ l-glutamine [cytosol] + l-valine [extracellular space]
   Genes: Slc7a5

597. Amino Acid-Polyamine-Organocation (APC) TCDB:2.A.3.8.1
   l-homoserine [cytosol] + l-glutamine [extracellular space] ⇌ l-glutamine [cytosol] + l-homoserine [extracellular space]
   Genes: Slc7a5

598. Amino Acid-Polyamine-Organocation (APC) TCDB:2.A.3.8.1
   l-isoleucine [cytosol] + l-glutamine [extracellular space] ⇌ l-glutamine [cytosol] + l-isoleucine [extracellular space]
   Genes: Slc7a5

599. Y+LAT2 Utilized transport
   l-glutamine [cytosol] + sodium [extracellular space] + l-methionine [extracellular space] → l-methionine [cytosol] + sodium [cytosol] + l-glutamine [extracellular space]
   Genes: Slc7a6 and Slc3a2

600. Y+LAT2 Utilized transport
   l-methionine [cytosol] + sodium [extracellular space] + l-glutamine [extracellular space] → l-glutamine [cytosol] + sodium [cytosol] + l-methionine [extracellular space]
   Genes: Slc7a6 and Slc3a2

601. Y+LAT2 Utilized transport
   l-glutamine [cytosol] + sodium [extracellular space] + l-tryptophan [extracellular space] → l-tryptophan [cytosol] + sodium [cytosol] + l-glutamine [extracellular space]
   Genes: Slc7a6 and Slc3a2

602. Y+LAT2 Utilized transport
   l-tryptophan [cytosol] + sodium [extracellular space] + l-glutamine [extracellular space] → l-glutamine [cytosol] + sodium [cytosol] + l-tryptophan [extracellular space]
   Genes: Slc7a6 and Slc3a2

603. Y+LAT2 Utilized transport
   l-glutamine [cytosol] + sodium [extracellular space] + l-phenylalanine [extracellular space] → l-phenylalanine [cytosol] + sodium [cytosol] + l-glutamine [extracellular space]
   Genes: Slc7a6 and Slc3a2

604. Y+LAT2 Utilized transport
   l-phenylalanine [cytosol] + sodium [extracellular space] + l-glutamine [extracellular space] → l-glutamine [cytosol] + sodium [cytosol] + l-phenylalanine [extracellular space]
   Genes: Slc7a6 and Slc3a2

605. Y+LAT2 Utilized transport
   l-glutamine [cytosol] + sodium [extracellular space] + l-tyrosine [extracellular space] → l-tyrosine [cytosol] + sodium [cytosol] + l-glutamine [extracellular space]
   Genes: Slc7a6 and Slc3a2

606. Y+LAT2 Utilized transport
   l-tyrosine [cytosol] + sodium [extracellular space] + l-glutamine [extracellular space] → l-glutamine [cytosol] + sodium [cytosol] + l-tyrosine [extracellular space]
   Genes: Slc7a6 and Slc3a2

607. Y+LAT2 Utilized transport
   l-glutamine [cytosol] + l-leucine [extracellular space] + sodium [extracellular space] → l-leucine [cytosol] + sodium [cytosol] + l-glutamine [extracellular space]
   Genes: Slc7a6 and Slc3a2

608. Y+LAT2 Utilized transport
   l-leucine [cytosol] + sodium [extracellular space] + l-glutamine [extracellular space] → l-glutamine [cytosol] + l-leucine [extracellular space] + sodium [cytosol]
   Genes: Slc7a6 and Slc3a2

609. Y+LAT2 Utilized transport
   l-glutamine [cytosol] + sodium [extracellular space] + l-proline [extracellular space] → l-proline [cytosol] + sodium [cytosol] + l-glutamine [extracellular space]
   Genes: Slc7a6 and Slc3a2

610. Y+LAT2 Utilized transport
   l-proline [cytosol] + sodium [extracellular space] + l-glutamine [extracellular space] → l-glutamine [cytosol] + sodium [cytosol] + l-proline [extracellular space]
   Genes: Slc7a6 and Slc3a2

611. Y+LAT2 Utilized transport
   l-glutamine [cytosol] + sodium [extracellular space] + l-valine [extracellular space] → l-valine [cytosol] + sodium [cytosol] + l-glutamine [extracellular space]
   Genes: Slc7a6 and Slc3a2

612. Y+LAT2 Utilized transport
   l-valine [cytosol] + sodium [extracellular space] + l-glutamine [extracellular space] → l-glutamine [cytosol] + sodium [cytosol] + l-valine [extracellular space]
   Genes: Slc7a6 and Slc3a2

613. Y+LAT2 Utilized transport
   l-glutamine [cytosol] + sodium [extracellular space] + l-homoserine [extracellular space] → l-homoserine [cytosol] + sodium [cytosol] + l-glutamine [extracellular space]
   Genes: Slc7a6 and Slc3a2

614. Y+LAT2 Utilized transport
   l-homoserine [cytosol] + sodium [extracellular space] + l-glutamine [extracellular space] → l-glutamine [cytosol] + sodium [cytosol] + l-homoserine [extracellular space]
   Genes: Slc7a6 and Slc3a2

615. Y+LAT2 Utilized transport
   l-glutamine [cytosol] + sodium [extracellular space] + l-isoleucine [extracellular space] → l-isoleucine [cytosol] + sodium [cytosol] + l-glutamine [extracellular space]
   Genes: Slc7a6 and Slc3a2

616. Y+LAT2 Utilized transport
   l-isoleucine [cytosol] + sodium [extracellular space] + l-glutamine [extracellular space] → l-glutamine [cytosol] + sodium [cytosol] + l-isoleucine [extracellular space]
   Genes: Slc7a6 and Slc3a2

617. Amino Acid-Polyamine-Organocation (APC) TCDB:2.A.3.8.15
   l-glutamine [cytosol] + l-lysinium(1+) [extracellular space] → l-lysinium(1+) [cytosol] + l-glutamine [extracellular space]
   Genes: (Slc7a6 or Slc7a9) and Slc3a2

618. Y+LAT2 Utilized transport
   l-lysinium(1+) [cytosol] + sodium [extracellular space] + l-glutamine [extracellular space] → l-glutamine [cytosol] + sodium [cytosol] + l-lysinium(1+) [extracellular space]
   Genes: Slc7a6 and Slc3a2

619. Amino Acid-Polyamine-Organocation (APC) TCDB:2.A.3.8.15
   l-glutamine [cytosol] + ornithine [extracellular space] → ornithine [cytosol] + l-glutamine [extracellular space]
   Genes: (Slc7a6 or Slc7a9) and Slc3a2

620. Y+LAT2 Utilized transport
   ornithine [cytosol] + sodium [extracellular space] + l-glutamine [extracellular space] → l-glutamine [cytosol] + ornithine [extracellular space] + sodium [cytosol]
   Genes: Slc7a6 and Slc3a2

621. Amino Acid-Polyamine-Organocation (APC) TCDB:2.A.3.8.15
   l-glutamine [cytosol] + l-histidine [extracellular space] → l-histidine [cytosol] + l-glutamine [extracellular space]
   Genes: (Slc7a6 or Slc7a9) and Slc3a2

622. Y+LAT2 Utilized transport
   l-histidine [cytosol] + sodium [extracellular space] + l-glutamine [extracellular space] → l-glutamine [cytosol] + sodium [cytosol] + l-histidine [extracellular space]
   Genes: Slc7a6 and Slc3a2

623. Amino Acid-Polyamine-Organocation (APC) TCDB:2.A.3.8.15
   l-serine [cytosol] + l-histidine [extracellular space] → l-histidine [cytosol] + l-serine [extracellular space]
   Genes: (Slc7a6 or Slc7a9) and Slc3a2

624. Y+LAT2 Utilized transport
   l-histidine [cytosol] + glycine [extracellular space] + sodium [extracellular space] → glycine [cytosol] + sodium [cytosol] + l-histidine [extracellular space]
   Genes: Slc7a6 and Slc3a2

625. Y+LAT2 Utilized transport
   glycine [cytosol] + sodium [extracellular space] + l-methionine [extracellular space] → l-methionine [cytosol] + glycine [extracellular space] + sodium [cytosol]
   Genes: Slc7a6 and Slc3a2

626. Y+LAT2 Utilized transport
   l-serine [cytosol] + glycine [extracellular space] + sodium [extracellular space] → glycine [cytosol] + sodium [cytosol] + l-serine [extracellular space]
   Genes: Slc7a6 and Slc3a2

627. Y+LAT2 Utilized transport
   glycine [cytosol] + sodium [extracellular space] + l-tryptophan [extracellular space] → l-tryptophan [cytosol] + glycine [extracellular space] + sodium [cytosol]
   Genes: Slc7a6 and Slc3a2

628. Y+LAT2 Utilized transport
   l-methionine [cytosol] + glycine [extracellular space] + sodium [extracellular space] → glycine [cytosol] + sodium [cytosol] + l-methionine [extracellular space]
   Genes: Slc7a6 and Slc3a2

629. Y+LAT2 Utilized transport
   glycine [cytosol] + sodium [extracellular space] + l-phenylalanine [extracellular space] → l-phenylalanine [cytosol] + glycine [extracellular space] + sodium [cytosol]
   Genes: Slc7a6 and Slc3a2

630. Y+LAT2 Utilized transport
   l-tryptophan [cytosol] + glycine [extracellular space] + sodium [extracellular space] → glycine [cytosol] + sodium [cytosol] + l-tryptophan [extracellular space]
   Genes: Slc7a6 and Slc3a2

631. Y+LAT2 Utilized transport
   glycine [cytosol] + sodium [extracellular space] + l-tyrosine [extracellular space] → l-tyrosine [cytosol] + glycine [extracellular space] + sodium [cytosol]
   Genes: Slc7a6 and Slc3a2

632. Y+LAT2 Utilized transport
   l-phenylalanine [cytosol] + glycine [extracellular space] + sodium [extracellular space] → glycine [cytosol] + sodium [cytosol] + l-phenylalanine [extracellular space]
   Genes: Slc7a6 and Slc3a2

633. Y+LAT2 Utilized transport
   glycine [cytosol] + l-leucine [extracellular space] + sodium [extracellular space] → l-leucine [cytosol] + glycine [extracellular space] + sodium [cytosol]
   Genes: Slc7a6 and Slc3a2

634. Y+LAT2 Utilized transport
   l-tyrosine [cytosol] + glycine [extracellular space] + sodium [extracellular space] → glycine [cytosol] + sodium [cytosol] + l-tyrosine [extracellular space]
   Genes: Slc7a6 and Slc3a2

635. Y+LAT2 Utilized transport
   glycine [cytosol] + sodium [extracellular space] + l-proline [extracellular space] → l-proline [cytosol] + glycine [extracellular space] + sodium [cytosol]
   Genes: Slc7a6 and Slc3a2

636. Y+LAT2 Utilized transport
   l-leucine [cytosol] + glycine [extracellular space] + sodium [extracellular space] → glycine [cytosol] + l-leucine [extracellular space] + sodium [cytosol]
   Genes: Slc7a6 and Slc3a2

637. Y+LAT2 Utilized transport
   glycine [cytosol] + sodium [extracellular space] + l-valine [extracellular space] → l-valine [cytosol] + glycine [extracellular space] + sodium [cytosol]
   Genes: Slc7a6 and Slc3a2

638. Y+LAT2 Utilized transport
   l-proline [cytosol] + glycine [extracellular space] + sodium [extracellular space] → glycine [cytosol] + sodium [cytosol] + l-proline [extracellular space]
   Genes: Slc7a6 and Slc3a2

639. Y+LAT2 Utilized transport
   glycine [cytosol] + sodium [extracellular space] + l-threonine [extracellular space] → l-threonine [cytosol] + glycine [extracellular space] + sodium [cytosol]
   Genes: Slc7a6 and Slc3a2

640. Y+LAT2 Utilized transport
   l-valine [cytosol] + glycine [extracellular space] + sodium [extracellular space] → glycine [cytosol] + sodium [cytosol] + l-valine [extracellular space]
   Genes: Slc7a6 and Slc3a2

641. Y+LAT2 Utilized transport
   glycine [cytosol] + sodium [extracellular space] + l-homoserine [extracellular space] → l-homoserine [cytosol] + glycine [extracellular space] + sodium [cytosol]
   Genes: Slc7a6 and Slc3a2

642. Y+LAT2 Utilized transport
   l-threonine [cytosol] + glycine [extracellular space] + sodium [extracellular space] → glycine [cytosol] + sodium [cytosol] + l-threonine [extracellular space]
   Genes: Slc7a6 and Slc3a2

643. Y+LAT2 Utilized transport
   glycine [cytosol] + sodium [extracellular space] + l-isoleucine [extracellular space] → l-isoleucine [cytosol] + glycine [extracellular space] + sodium [cytosol]
   Genes: Slc7a6 and Slc3a2

644. Y+LAT2 Utilized transport
   l-homoserine [cytosol] + glycine [extracellular space] + sodium [extracellular space] → glycine [cytosol] + sodium [cytosol] + l-homoserine [extracellular space]
   Genes: Slc7a6 and Slc3a2

645. Amino Acid-Polyamine-Organocation (APC) TCDB:2.A.3.8.15
   glycine [cytosol] + l-lysinium(1+) [extracellular space] → l-lysinium(1+) [cytosol] + glycine [extracellular space]
   Genes: Slc7a6 and Slc3a2

646. Y+LAT2 Utilized transport
   l-isoleucine [cytosol] + glycine [extracellular space] + sodium [extracellular space] → glycine [cytosol] + sodium [cytosol] + l-isoleucine [extracellular space]
   Genes: Slc7a6 and Slc3a2

647. Amino Acid-Polyamine-Organocation (APC) TCDB:2.A.3.8.15
   ornithine [extracellular space] + glycine [cytosol] → ornithine [cytosol] + glycine [extracellular space]
   Genes: (Slc7a6 or Slc7a9) and Slc3a2

648. Y+LAT2 Utilized transport
   l-lysinium(1+) [cytosol] + glycine [extracellular space] + sodium [extracellular space] → glycine [cytosol] + sodium [cytosol] + l-lysinium(1+) [extracellular space]
   Genes: Slc7a6 and Slc3a2

649. Amino Acid-Polyamine-Organocation (APC) TCDB:2.A.3.8.15
   l-serine [cytosol] + l-lysinium(1+) [extracellular space] → l-lysinium(1+) [cytosol] + l-serine [extracellular space]
   Genes: (Slc7a6 or Slc7a9) and Slc3a2

650. Y+LAT2 Utilized transport
   l-lysinium(1+) [cytosol] + sodium [extracellular space] + l-methionine [extracellular space] → l-methionine [cytosol] + sodium [cytosol] + l-lysinium(1+) [extracellular space]
   Genes: Slc7a6 and Slc3a2

651. Amino Acid-Polyamine-Organocation (APC) TCDB:2.A.3.8.15
   l-methionine [cytosol] + l-lysinium(1+) [extracellular space] → l-lysinium(1+) [cytosol] + l-methionine [extracellular space]
   Genes: (Slc7a6 or Slc7a9) and Slc3a2

652. Y+LAT2 Utilized transport
   l-lysinium(1+) [cytosol] + sodium [extracellular space] + l-tryptophan [extracellular space] → l-tryptophan [cytosol] + sodium [cytosol] + l-lysinium(1+) [extracellular space]
   Genes: Slc7a6 and Slc3a2

653. Amino Acid-Polyamine-Organocation (APC) TCDB:2.A.3.8.15
   l-tryptophan [cytosol] + l-lysinium(1+) [extracellular space] → l-lysinium(1+) [cytosol] + l-tryptophan [extracellular space]
   Genes: (Slc7a6 or Slc7a9) and Slc3a2

654. Y+LAT2 Utilized transport
   l-lysinium(1+) [cytosol] + sodium [extracellular space] + l-phenylalanine [extracellular space] → l-phenylalanine [cytosol] + sodium [cytosol] + l-lysinium(1+) [extracellular space]
   Genes: Slc7a6 and Slc3a2

655. Amino Acid-Polyamine-Organocation (APC) TCDB:2.A.3.8.15
   l-phenylalanine [cytosol] + l-lysinium(1+) [extracellular space] → l-lysinium(1+) [cytosol] + l-phenylalanine [extracellular space]
   Genes: (Slc7a6 or Slc7a9) and Slc3a2

656. Y+LAT2 Utilized transport
   l-lysinium(1+) [cytosol] + sodium [extracellular space] + l-tyrosine [extracellular space] → l-tyrosine [cytosol] + sodium [cytosol] + l-lysinium(1+) [extracellular space]
   Genes: Slc7a6 and Slc3a2

657. Amino Acid-Polyamine-Organocation (APC) TCDB:2.A.3.8.15
   l-tyrosine [cytosol] + l-lysinium(1+) [extracellular space] → l-lysinium(1+) [cytosol] + l-tyrosine [extracellular space]
   Genes: (Slc7a6 or Slc7a9) and Slc3a2

658. Y+LAT2 Utilized transport
   l-lysinium(1+) [cytosol] + sodium [extracellular space] + l-proline [extracellular space] → l-proline [cytosol] + sodium [cytosol] + l-lysinium(1+) [extracellular space]
   Genes: Slc7a6 and Slc3a2

659. Amino Acid-Polyamine-Organocation (APC) TCDB:2.A.3.8.15
   l-leucine [cytosol] + l-lysinium(1+) [extracellular space] → l-lysinium(1+) [cytosol] + l-leucine [extracellular space]
   Genes: (Slc7a6 or Slc7a9) and Slc3a2

660. transport of L-Isoleucine by LAT1 in association with 4F2hc, across the apical surface of the memebranes and Amino Acid-Polyamine-Organocation (APC) TCDB:2.A.3.8.1
   l-leucine [cytosol] + l-isoleucine [extracellular space] ⇌ l-isoleucine [cytosol] + l-leucine [extracellular space]
   Genes: Slc7a5 and Slc3a2

661. L-isoleucine transport in via sodium symport
   sodium [extracellular space] + l-isoleucine [extracellular space] ⇌ l-isoleucine [cytosol] + sodium [cytosol]
   Genes: Slc6a15 or (Slc6a19 and Cltrn) or (Slc6a19 and Ace2)

662. L-isoleucine transport via diffusion (extracellular to cytosol)
   l-isoleucine [extracellular space] ⇌ l-isoleucine [cytosol]
   Genes: Slc43a1 or Slc43a2

663. Amino Acid-Polyamine-Organocation (APC) TCDB:2.A.3.8.1
   l-isoleucine [cytosol] + l-serine [extracellular space] ⇌ l-serine [cytosol] + l-isoleucine [extracellular space]
   Genes: Slc7a5

664. Amino Acid-Polyamine-Organocation (APC) TCDB:2.A.3.8.1
   l-isoleucine [cytosol] + l-methionine [extracellular space] ⇌ l-methionine [cytosol] + l-isoleucine [extracellular space]
   Genes: Slc7a5

665. Amino Acid-Polyamine-Organocation (APC) TCDB:2.A.3.8.1
   l-isoleucine [cytosol] + l-tryptophan [extracellular space] ⇌ l-tryptophan [cytosol] + l-isoleucine [extracellular space]
   Genes: Slc7a5

666. Amino Acid-Polyamine-Organocation (Apc) Tcdb:2.A.3.8.1
   l-isoleucine [cytosol] + l-phenylalanine [extracellular space] ⇌ l-phenylalanine [cytosol] + l-isoleucine [extracellular space]
   Genes: Slc7a5

667. Amino Acid-Polyamine-Organocation (APC) TCDB:2.A.3.8.1
   l-isoleucine [cytosol] + l-tyrosine [extracellular space] ⇌ l-tyrosine [cytosol] + l-isoleucine [extracellular space]
   Genes: Slc7a5

668. Amino Acid-Polyamine-Organocation (Apc) Tcdb:2.A.3.8.1
   l-isoleucine [cytosol] + l-leucine [extracellular space] ⇌ l-leucine [cytosol] + l-isoleucine [extracellular space]
   Genes: Slc7a5

669. Amino Acid-Polyamine-Organocation (APC) TCDB:2.A.3.8.1
   l-isoleucine [cytosol] + l-proline [extracellular space] ⇌ l-proline [cytosol] + l-isoleucine [extracellular space]
   Genes: Slc7a5 and Slc3a2

670. Amino Acid-Polyamine-Organocation (APC) TCDB:2.A.3.8.1
   l-isoleucine [cytosol] + l-valine [extracellular space] ⇌ l-valine [cytosol] + l-isoleucine [extracellular space]
   Genes: Slc7a5 and Slc3a2

671. Amino Acid-Polyamine-Organocation (APC) TCDB:2.A.3.8.1
   l-isoleucine [cytosol] + l-threonine [extracellular space] ⇌ l-threonine [cytosol] + l-isoleucine [extracellular space]
   Genes: Slc7a5 and Slc3a2

672. Amino Acid-Polyamine-Organocation (APC) TCDB:2.A.3.8.1
   l-isoleucine [cytosol] + l-homoserine [extracellular space] ⇌ l-homoserine [cytosol] + l-isoleucine [extracellular space]
   Genes: Slc7a5 and Slc3a2

673. Amino Acid-Polyamine-Organocation (APC) TCDB:2.A.3.8.1
   l-homoserine [cytosol] + l-serine [extracellular space] ⇌ l-serine [cytosol] + l-homoserine [extracellular space]
   Genes: Slc7a5

674. Amino Acid-Polyamine-Organocation (APC) TCDB:2.A.3.8.1
   l-homoserine [cytosol] + l-methionine [extracellular space] ⇌ l-methionine [cytosol] + l-homoserine [extracellular space]
   Genes: Slc7a5

675. Amino Acid-Polyamine-Organocation (APC) TCDB:2.A.3.8.1
   l-homoserine [cytosol] + l-tryptophan [extracellular space] ⇌ l-tryptophan [cytosol] + l-homoserine [extracellular space]
   Genes: Slc7a5

676. Amino Acid-Polyamine-Organocation (APC) TCDB:2.A.3.8.1
   l-homoserine [cytosol] + l-phenylalanine [extracellular space] ⇌ l-phenylalanine [cytosol] + l-homoserine [extracellular space]
   Genes: Slc7a5

677. Amino Acid-Polyamine-Organocation (APC) TCDB:2.A.3.8.1
   l-homoserine [cytosol] + l-tyrosine [extracellular space] ⇌ l-tyrosine [cytosol] + l-homoserine [extracellular space]
   Genes: Slc7a5

678. Amino Acid-Polyamine-Organocation (APC) TCDB:2.A.3.8.1
   l-homoserine [cytosol] + l-leucine [extracellular space] ⇌ l-leucine [cytosol] + l-homoserine [extracellular space]
   Genes: Slc7a5 and Slc3a2